One subsystem of Generated from BioCyc Pathway/Genome Database (SMRUCC/GCModeller), a genome-scale metabolic model of an organism or community that the file does not name: 3 reactions and 2 genes.

1. 1.3.1.2-RXN
   uracil + NADPH + H+ -> 5,6-dihydrouracil + NADP+  (CCO-CYTOSOL)

2. 5,6-Dihydrouracil amidohydrolase, EC 3.5.2.2
   H2O + 5,6-dihydrouracil -> H+ + 3-ureidopropionate  (CCO-CYTOSOL)
   Genes: XC_1858

3. N-Carbamoyl-beta-alanine amidohydrolase, EC 3.5.1.6
   3-ureidopropionate + H2O + 2 H+ -> beta-alanine + ammonium + CO2  (CCO-CYTOSOL)
   Genes: XC_1919

Subsystem: uracil degradation I (reductive)